Cholesterol metabolism in Enterococcus faecalis S613
Subsystem of AGORA2 Enterococcus faecalis S613, a genome-scale metabolic model of Enterococcus faecalis S613, version 2.01. It holds 4 reactions and 5 genes.

1. Dimethylallyltranstransferase, EC 2.5.1.1
   Dimethylallyl diphosphate + Isopentenyl diphosphate → Geranyl diphosphate + Diphosphate  (cytosol)
   Genes: HMPREF9376_RS09955 and unknown genes

2. Geranyltranstransferase, EC 2.5.1.10
   Geranyl diphosphate + Isopentenyl diphosphate → Farnesyl diphosphate + Diphosphate  (cytosol)
   Genes: (HMPREF9376_RS09955 and unknown genes or HMPREF9376_RS09955

3. Farnesyltranstransferase, EC 2.5.1.29
   Farnesyl diphosphate + Isopentenyl diphosphate → 2-trans,6-trans,10-trans-geranylgeranyl diphosphate(3-) + Diphosphate  (cytosol)
   Genes: (HMPREF9376_RS11300 or HMPREF9376_RS18720) or HMPREF9376_RS18715

4. Farnesyltranstransferase (Trans, Trans, Cis-Geranylgeranyl Diphosphate-Generating), EC 2.5.1.-
   Farnesyl diphosphate + Isopentenyl diphosphate → Diphosphate + trans,trans,cis-Geranylgeranyl diphosphate  (cytosol)
   Genes: HMPREF9376_RS05750

Genes: HMPREF9376_RS09955, HMPREF9376_RS11300, HMPREF9376_RS18720, HMPREF9376_RS18715, HMPREF9376_RS05750